Lactobacillus jensenii IM59 (Tjmoutinho/Lactobacillus): Taurine and hypotaurine metabolism
Organism: Lactobacillus jensenii IM59
3 reactions and 3 genes.
The model file names no subsystems; reactions are grouped by the subsystem or pathway that their identifiers have in BiGG, VMH, KEGG or MetaCyc, so a group may be only a fragment of its pathway.

1. ATP:acetate phosphotransferase, EC 2.7.2.1, 2.7.2.15
   ATP + Acetate <=> ADP + Acetylphosphate  (cytosol)
   Genes: 1434655_._3_._peg_._1262

2. acetyl-CoA:phosphate acetyltransferase, EC 2.3.1.8
   Phosphate + Acetyl-CoA <=> CoA + Acetylphosphate  (cytosol)
   Genes: 1434655_._3_._peg_._762

3. L-arginine:taurine amidinotransferase, EC 2.1.4.1
   L-Arginine + Taurine <=> Ornithine + Taurocyamine  (cytosol)
   Genes: 1434655_._3_._peg_._170